One subsystem of JX_bin_31_pep (JianfengLiu1/Biohydrogen_GEMs_iMeta), a genome-scale metabolic model of an organism or community that the file does not name: 5 reactions and 4 genes.
The model file names no subsystems; reactions are grouped by the subsystem or pathway that their identifiers have in BiGG, VMH, KEGG or MetaCyc, so a group may be only a fragment of its pathway.

1. Glycine Cleavage System, EC 1.4.4.2, 1.8.1.4, 2.1.2.10
   Glycine + NAD+ + 5,6,7,8-Tetrahydrofolate => CO2 + 5,10-Methylenetetrahydrofolate + NADH + Ammonium  (cytosol)
   Genes: JX_bin_31_GM001468 or (JX_bin_31_GM001468 and JX_bin_31_GM001469)

2. Methylenetetrahydrofolate dehydrogenase (NADP), EC 1.5.1.5
   5,10-Methylenetetrahydrofolate + NADP+ <=> 5,10-Methenyltetrahydrofolate + NADPH  (cytosol)
   Genes: JX_bin_31_GM001465

3. Methenyltetrahydrofolate cyclohydrolase, EC 1.5.1.15, 3.5.4.9
   H2O + 5,10-Methenyltetrahydrofolate <=> 10-Formyltetrahydrofolate + H+  (cytosol)
   Genes: JX_bin_31_GM001465

4. Methylenetetrahydrofolate dehydrogenase  NAD, EC 1.5.1.15
   5,10-Methylenetetrahydrofolate + NAD+ => 5,10-Methenyltetrahydrofolate + NADH  (cytosol)
   Genes: JX_bin_31_GM001465

5. 5,10-methylenetetrahydrofolate reductase (NADH), EC 1.5.1.20
   2 H+ + 5,10-Methylenetetrahydrofolate + NADH => 5-Methyltetrahydrofolate + NAD+  (cytosol)
   Genes: JX_bin_31_GM001467

Genes: JX_bin_31_GM001468, JX_bin_31_GM001469, JX_bin_31_GM001465, JX_bin_31_GM001467

Subsystem: Folate Metabolism